One subsystem of Lactobacillus jensenii JV-V16 (Tjmoutinho/Lactobacillus), a genome-scale metabolic model of Lactobacillus jensenii: 8 reactions and 6 genes.
The model file names no subsystems; reactions are grouped by the subsystem or pathway that their identifiers have in BiGG, VMH, KEGG or MetaCyc, so a group may be only a fragment of its pathway.

reaction | equation | compartment | EC | gene rule | PMID
D-ribulose 5-phosphate formate-lyase (L-3,4-dihydroxybutan-2-one 4-phosphate-forming) | D-Ribulose5-phosphate → Formate + H+ + 3-4-dihydroxy-2-butanone4-phosphate | cytosol | 4.1.99.12 | 525329_._3_._peg_._848 and 525329_._3_._peg_._848 | -
5-amino-6-(D-ribitylamino)uracil butanedionetransferase | 4--1-D-Ribitylamino-5-aminouracil + 3-4-dihydroxy-2-butanone4-phosphate ⇌ 2 H2O + Phosphate + H+ + 6-7-Dimethyl-8--1-D-ribityllumazine | cytosol | 2.5.1.78 | 525329_._3_._peg_._847 | -
6,7-Dimethyl-8-(1-D-ribityl)lumazine:6,7-dimethyl-8-(1-D-ribityl)lumazine 2,3-butanediyltransferase | H+ + 2 6-7-Dimethyl-8--1-D-ribityllumazine → Riboflavin + 4--1-D-Ribitylamino-5-aminouracil | cytosol | 2.5.1.9 | 525329_._3_._peg_._849 | -
ATP:riboflavin 5'-phosphotransferase | ATP + Riboflavin ⇌ ADP + FMN + H+ | cytosol | 2.7.1.26 | 525329_._3_._peg_._624 and 525329_._3_._peg_._624 | -
ATP:FMN adenylyltransferase | ATP + FMN → PPi + FAD | cytosol | 2.7.7.2 | 525329_._3_._peg_._624 and 525329_._3_._peg_._624 | -
GTP 7,8-8,9-dihydrolase (diphosphate-forming) | 3 H2O + GTP → PPi + Formate + 3 H+ + 2,5-Diamino-6-(5'-phosphoribosylamino)-4-pyrimidineone | cytosol | 3.5.4.25 | 525329_._3_._peg_._848 | -
2,5-Diamino-6-hydroxy-4-(5-phosphoribosylamino)-pyrimidine 2-aminohydrolase | H2O + H+ + 2,5-Diamino-6-(5'-phosphoribosylamino)-4-pyrimidineone → NH3 + 5-Amino-6--5-phosphoribosylaminouracil | cytosol | 3.5.4.26 | (525329_._3_._peg_._850 and 525329_._3_._peg_._850) or 525329_._3_._peg_._9 | -
5-amino-6-(5-phosphoribitylamino)uracil:NADP+ 1'-oxidoreductase | NADP + 5-Amino-6--5-phosphoribitylaminouracil ⇌ NADPH + H+ + 5-Amino-6--5-phosphoribosylaminouracil | cytosol | 1.1.1.193 | 525329_._3_._peg_._850 or 525329_._3_._peg_._850 | -

Genes: 525329_._3_._peg_._848, 525329_._3_._peg_._624, 525329_._3_._peg_._847, 525329_._3_._peg_._849, 525329_._3_._peg_._850, 525329_._3_._peg_._9

Subsystem: Riboflavin metabolism